Pathway: Ether lipid metabolism - Salmonella enterica subsp. enterica serovar Thompson
KEGG pathway sene00565
Organism: Salmonella enterica subsp. enterica serovar Thompson (Prokaryotes > Bacteria > Enterobacteria > Salmonella)
Derived from the reference map by orthology, which does not show that the pathway is active here.
Class: Metabolism > Lipid metabolism

Reactions:
- O-1-Alk-1-enyl-2-acyl-sn-glycero-3-phosphoethanolamine => 1-(1-Alkenyl)-sn-glycero-3-phosphoethanolamine. O-1-Alk-1-enyl-2-acyl-sn-glycero-3-phosphoethanolamine + H2O <=> 1-(1-Alkenyl)-sn-glycero-3-phosphoethanolamine + Carboxylate (R07379, EC 3.1.1.4). Catalysed by phospholipase A1/A2: IA1_19225.
- 1-Radyl-2-acyl-sn-glycero-3-phosphocholine => 1-Organyl-2-lyso-sn-glycero-3-phosphocholine. 1-Radyl-2-acyl-sn-glycero-3-phosphocholine + H2O <=> 1-Organyl-2-lyso-sn-glycero-3-phosphocholine + Carboxylate (R07387, EC 3.1.1.4). Catalysed by phospholipase A1/A2: IA1_19225.
